Cardiolipin Biosynthesis CL(a-13:0/14:0/19:0/i-20:0) (SMP0230646)

Organism: Homo sapiens
Category: Metabolite Pathway / Metabolic

Summary:
Cardiolipin (CL) is an important component of the inner mitochondrial membrane where it constitutes about 20% of the total lipid composition. It is essential for the optimal function of numerous enzymes that are involved in mitochondrial energy metabolism (Wikipedia). Cardiolipin biosynthesis occurs mainly in the mitochondria, but there also exists an alternative synthesis route for CDP-diacylglycerol that takes place in the endoplasmic reticulum. This second route may supplement this pathway. All membrane-localized enzymes are coloured dark green in the image. First, dihydroxyacetone phosphate (or glycerone phosphate) from glycolysis is used by the cytosolic enzyme glycerol-3-phosphate dehydrogenase [NAD(+)] to synthesize sn-glycerol 3-phosphate. Second, the mitochondrial outer membrane enzyme glycerol-3-phosphate acyltransferase esterifies an acyl-group to the sn-1 position of sn-glycerol 3-phosphate to form 1-acyl-sn-glycerol 3-phosphate (lysophosphatidic acid or LPA). Third, the enzyme 1-acyl-sn-glycerol-3-phosphate acyltransferase converts LPA into phosphatidic acid (PA or 1,2-diacyl-sn-glycerol 3-phosphate) by esterifying an acyl-group to the sn-2 position of the glycerol backbone. PA is then transferred to the inner mitochondrial membrane to continue cardiolipin synthesis. Fourth, magnesium-dependent phosphatidate cytidylyltransferase catalyzes the conversion of PA into CDP-diacylglycerol. Fifth, CDP-diacylglycerol--glycerol-3-phosphate 3-phosphatidyltransferase synthesizes phosphatidylglycerophosphate (PGP). Sixth, phosphatidylglycerophosphatase and protein-tyrosine phosphatase dephosphorylates PGP to form phosphatidylglycerol (PG). Last, cardiolipin synthase catalyzes the synthesis of cardiolipin by transferring a phosphatidyl group from a second CDP-diacylglycerol to PG. It requires a divalent metal cation cofactor.

Proteins:
Glycerol-3-phosphate dehydrogenase [NAD(+)], cytoplasmic (GPD1, P21695); 1-Acyl-sn-glycerol-3-phosphate acyltransferase epsilon (AGPAT5, Q9NUQ2); Phosphatidate cytidylyltransferase 2 (CDS2, O95674); CDP-diacylglycerol--glycerol-3-phosphate 3-phosphatidyltransferase, mitochondrial (PGS1, Q32NB8); Phosphatidylglycerophosphatase and protein-tyrosine phosphatase 1 (PTPMT1, Q8WUK0); Cardiolipin synthase (CRLS1, Q9UJA2); Glycerol-3-phosphate acyltransferase

Genes in the diagram:
GPAM

Metabolites:
Anteisotridecanoyl-CoA; Coenzyme A; Cytidine monophosphate; Cytidine triphosphate; Dihydroxyacetone phosphate; Glycerol 3-phosphate; Hydrogen Ion; LysoPA(a-13:0/0:0); NAD; NADH; PG(16:0/16:0); Phosphate; Pyrophosphate; Tetradecanoyl-CoA ; Water

Reactions among these elements:
1. Dihydroxyacetone phosphate + NADH => Glycerol 3-phosphate + NAD; catalysed by Glycerol-3-phosphate dehydrogenase [NAD(+)], cytoplasmic (GPD1)
2. Anteisotridecanoyl-CoA + Glycerol 3-phosphate => Coenzyme A + LysoPA(a-13:0/0:0); catalysed by Glycerol-3-phosphate acyltransferase (GPAM)

References:
PMID 16678169, PMID 21173190, PMID 22409430, PMID 16460752, PMID 24549054, PMID 7772607, PMID 14702039, PMID 17974005